One subsystem of SRR9220337.asm1 (Gibbons-Lab/2021_microbiome_course_data), a genome-scale metabolic model of an organism or community that the file does not name: 20 reactions and 20 genes.
The model file names no subsystems; reactions are grouped by the subsystem or pathway that their identifiers have in BiGG, VMH, KEGG or MetaCyc, so a group may be only a fragment of its pathway.

1. Tetrahydrodipicolinate acetyltransferase, EC 2.3.1.-, 2.3.1.89
   Acetyl-CoA + H2O + 2,3,4,5-Tetrahydrodipicolinate ⇌ N Acetyl L 2 amino 6 oxopimelate + CoA  (cytosol)
   Genes: k141_578_87
   Rhea 13085, 13086; KEGG R04364; MetaNetX MNXR95864

2. Acetyl L L diaminopimelate aminotransferase
   N Acetyl L 2 amino 6 oxopimelate + L-Glutamate → N6 Acetyl LL 2 6 diaminopimelate + 2-Oxoglutarate  (cytosol)
   Genes: k141_642_20
   MetaNetX MNXR95903

3. N6 acetyl LL 2 6 diaminoheptanedioate amidohydrolase
   N6 Acetyl LL 2 6 diaminopimelate + H2O ⇌ LL-2,6-Diaminoheptanedioate + Acetate  (cytosol)
   Genes: k141_815_35
   MetaNetX MNXR95477

4. Histidinol phosphate transaminase, EC 2.6.1.9
   L-Glutamate + 3-(Imidazol-4-yl)-2-oxopropyl phosphate ⇌ 2-Oxoglutarate + L-Histidinol phosphate  (cytosol)
   Genes: k141_516_12
   Rhea 23744, 23745; KEGG R03243; MetaNetX MNXR95852

5. Ornithine transaminase, EC 2.6.1.13
   2-Oxoglutarate + L Ornithine → L-Glutamate 5-semialdehyde + L-Glutamate  (cytosol)
   Genes: k141_296_7
   Rhea 25160, 25161; KEGG R00667; MetaNetX MNXR102220

6. Gamma glutamyltransferase, EC 3.4.19.13
   Reduced glutathione + H2O ⇌ Cys Gly + L-Glutamate  (extracellular space)
   Genes: k141_744_36
   Rhea 28807, 28808; KEGG R00494; MetaNetX MNXR100136

7. 3 hydroxyisobutyrate dehydrogenase
   3-Hydroxy-2-methylpropanoate + NAD+ → 2-Methyl-3-oxopropanoate + H+ + NADH  (cytosol)
   Genes: k141_21_2 or k141_578_131
   MetaNetX MNXR100632

8. Imidazole glycerol 3 phosphate synthase, EC 2.4.2.-, 4.1.3.-
   L-Glutamine + 5-[(5-phospho-1-deoxyribulos-1-ylamino)methylideneamino]-1-(5-phosphoribosyl)imidazole-4-carboxamide → 5-Amino-1-(5-Phospho-D-ribosyl)imidazole-4-carboxamide + D-erythro-1-(Imidazol-4-yl)glycerol 3-phosphate + L-Glutamate + H+  (cytosol)
   Genes: k141_516_16 or (k141_516_14 and k141_516_16)
   Rhea 24793, 24794; KEGG R04558; MetaNetX MNXR100811

9. Imidazoleglycerol phosphate dehydratase, EC 4.2.1.19
   D-erythro-1-(Imidazol-4-yl)glycerol 3-phosphate → H2O + 3-(Imidazol-4-yl)-2-oxopropyl phosphate  (cytosol)
   Genes: k141_516_13
   Rhea 11040, 11041; KEGG R03457; MetaNetX MNXR100813

10. Imidazolonepropionase, EC 3.5.2.7
   4-Imidazolone-5-propanoate + H2O → N-Formimidoyl-L-glutamate  (cytosol)
   Genes: k141_134_2
   Rhea 23660, 23661; KEGG R02288; MetaNetX MNXR100896

11. L methionine S oxide reductase  trdrd, EC 1.8.4.13, 1.8.4.14
   L Methionine S oxide + Reduced thioredoxin → H2O + L-Methionine + Oxidized thioredoxin  (cytosol)
   Genes: k141_558_91
   KEGG R02025; MetaNetX MNXR101484

12. L methionine R oxide  H2O2
   Hydrogen peroxide + L-Methionine → H2O + L methionine R oxide  (cytosol)
   Genes: k141_669_17
   MetaNetX MNXR101486

13. L methionine R oxide reductase  trdrd
   L methionine R oxide + Reduced thioredoxin → H2O + L-Methionine + Oxidized thioredoxin  (cytosol)
   Genes: k141_669_17
   MetaNetX MNXR101485

14. Methylmalonate semialdehyde dehydrogenase  acylating
   CoA + S Methylmalonate semialdehyde + NAD+ → CO2 + NADH + Propanoyl-CoA  (cytosol)
   Genes: k141_466_313
   MetaNetX MNXR101667

15. Ornithine carbamoyltransferase, EC 2.1.3.3
   Carbamoyl phosphate + L Ornithine ⇌ L-Citrulline + H+ + Phosphate  (cytosol)
   Genes: k141_558_113 or k141_558_119
   Rhea 19513, 19514; KEGG R01398; MetaNetX MNXR102137

16. Phosphoribosyl AMP cyclohydrolase, EC 3.5.4.19
   H2O + 1-(5-Phosphoribosyl)-AMP → 1-(5-Phosphoribosyl)-5-[(5-phosphoribosylamino)methylideneamino]imidazole-4-carboxamide  (cytosol)
   Genes: k141_516_17
   Rhea 20049, 20050; KEGG R04037; MetaNetX MNXR103154

17. Sulfinoalanine decarboxylase, EC 4.1.1.15, 4.1.1.29
   L-Cysteate + H+ → CO2 + Taurine  (cytosol)
   Rhea 25221, 25222; KEGG R01682; MetaNetX MNXR101032

18. O succinylhomoserine lyase  methanethiol, EC 4.2.99.9
   Methanethiol + O-Succinyl-L-homoserine → H+ + L-Methionine + Succinate  (cytosol)
   Genes: k141_29_61
   MetaNetX MNXR104383

19. Tryptophanase  L cysteine, EC 4.4.1.1, 4.4.1.28, 4.4.1.8
   L-Cysteine + H2O → Hydrogen sulfide + Ammonium + Pyruvate  (cytosol)
   Genes: k141_29_61
   Rhea 24931, 24932; KEGG R00782; MetaNetX MNXR96994

20. 2 keto 4 methylthiobutyrate transamination
   2-keto-4-methylthiobutyrate + L-Aspartate → L-Methionine + Oxaloacetate  (cytosol)
   Genes: k141_466_257
   MetaNetX MNXR105129

Genes: k141_815_35, k141_578_87, k141_642_20, k141_744_36, k141_21_2, k141_578_131, k141_516_12, k141_516_16, k141_516_14, k141_516_13, k141_134_2, k141_669_17, k141_558_91, k141_466_313, k141_558_113, k141_558_119, k141_296_7, k141_516_17, k141_29_61, k141_466_257

Subsystem: Amino acids and related molecules